Organism: Homo sapiens
Category: Metabolite Pathway / Metabolic

Description
A triglyceride (TG, triacylglycerol, TAG, or triacylglyceride) is an ester derived from glycerol and three fatty acids. Triglycerides are the main constituents of body fat in humans and other animals, as well as vegetable fat. They are also present in the blood to enable the bidirectional transference of adipose fat and blood glucose from the liver, and are a major component of human skin oils. (Wikipedia) De novo biosynthesis of triglycerides is also known as the phosphatidic acid pathway, and it is mainly associated with the liver and adipose tissue. All membrane-localized enzymes are coloured dark green in the image. First, dihydroxyacetone phosphate (or glycerone phosphate) from glycolysis is used by the cytosolic enzyme glycerol-3-phosphate dehydrogenase [NAD(+)] to synthesize sn-glycerol 3-phosphate. Second, the mitochondrial outer membrane enzyme glycerol-3-phosphate acyltransferase esterifies an acyl-group to the sn-1 position of sn-glycerol 3-phosphate to form 1-acyl-sn-glycerol 3-phosphate (lysophosphatidic acid or LPA). The next three steps are localized to the endoplasmic reticulum membrane. The enzyme 1-acyl-sn-glycerol-3-phosphate acyltransferase converts LPA into phosphatidic acid (1,2-diacyl-sn-glycerol 3-phosphate) by esterifying an acyl-group to the sn-2 position of the glycerol backbone. Next, magnesium-dependent phosphatidate phosphatase catalyzes the conversion of phosphatidic acid into diacylglycerol. Last, the enzyme diacylglycerol O-acyltransferase synthesizes triacylglycerol from diacylglycerol and a fatty acyl-CoA.

Proteins
Glycerol-3-phosphate acyltransferase 1, mitochondrial (GPAM, Q9HCL2); Glycerol-3-phosphate dehydrogenase [NAD(+)], cytoplasmic (GPD1, P21695); 1-acyl-sn-glycerol-3-phosphate acyltransferase alpha (AGPAT1, Q99943); Diacylglycerol O-acyltransferase 1 (DGAT1, O75907); Phosphatidate phosphatase LPIN1 (LPIN1, Q14693)

Metabolites
Coenzyme A; DG(19:0/21:0/0:0); Dihydroxyacetone phosphate; Glycerol 3-phosphate; Heneicosanoyl-CoA; Hydrogen Ion; LPA(19:0/0:0); NAD; NADH; Nonadecanoyl-CoA; PA(19:0/21:0); Pentadecanoyl-CoA; Phosphate; TG(19:0/21:0/15:0); Water

Reactions
1. NADH + Dihydroxyacetone phosphate + Hydrogen Ion => NAD + Glycerol 3-phosphate; catalysed by Glycerol-3-phosphate dehydrogenase [NAD(+)], cytoplasmic (GPD1)
2. Nonadecanoyl-CoA + Glycerol 3-phosphate => Coenzyme A + LPA(19:0/0:0); catalysed by Glycerol-3-phosphate acyltransferase 1, mitochondrial (GPAM)
3. Heneicosanoyl-CoA + LPA(19:0/0:0) => Coenzyme A + PA(19:0/21:0); catalysed by 1-acyl-sn-glycerol-3-phosphate acyltransferase alpha (AGPAT1)
4. Water + PA(19:0/21:0) => DG(19:0/21:0/0:0) + Phosphate; catalysed by Phosphatidate phosphatase LPIN1 (LPIN1)
5. DG(19:0/21:0/0:0) + Pentadecanoyl-CoA => Coenzyme A + TG(19:0/21:0/15:0); catalysed by Diacylglycerol O-acyltransferase 1 (DGAT1)

Linked pathways
Glycolysis via Dihydroxyacetone phosphate

References
PMID 18238778, PMID 21873652, PMID 16214399, PMID 8944226, PMID 24549054, PMID 7772607, PMID 14702039, PMID 17974005

Pathway: De Novo Triacylglycerol Biosynthesis TG(19:0/21:0/15:0) (SMP0026178, PW027053)